De Novo Triacylglycerol Biosynthesis TG(14:1(9Z)/18:3(9Z,12Z,15Z)/20:4(5Z,8Z,11Z,14Z)) (SMP0088573, PW089592)

Organism: Rattus norvegicus
Category: Metabolic
Propagated by homology from PW021945

Summary:
A triglyceride (TG, triacylglycerol, TAG, or triacylglyceride) is an ester derived from glycerol and three fatty acids. Triglycerides are the main constituents of body fat in humans and other animals, as well as vegetable fat. They are also present in the blood to enable the bidirectional transference of adipose fat and blood glucose from the liver, and are a major component of human skin oils (Wikipedia). De novo biosynthesis of triglycerides is also known as the phosphatidic acid pathway, and it is mainly associated with the liver and adipose tissue. All membrane-localized enzymes are coloured dark green in the image. First, dihydroxyacetone phosphate (or glycerone phosphate) from glycolysis is used by the cytosolic enzyme glycerol-3-phosphate dehydrogenase [NAD(+)] to synthesize sn-glycerol 3-phosphate. Second, the mitochondrial outer membrane enzyme glycerol-3-phosphate acyltransferase esterifies an acyl-group to the sn-1 position of sn-glycerol 3-phosphate to form 1-acyl-sn-glycerol 3-phosphate (lysophosphatidic acid or LPA). The next three steps are localized to the endoplasmic reticulum membrane. The enzyme 1-acyl-sn-glycerol-3-phosphate acyltransferase converts LPA into phosphatidic acid (1,2-diacyl-sn-glycerol 3-phosphate) by esterifying an acyl-group to the sn-2 position of the glycerol backbone. Next, magnesium-dependent phosphatidate phosphatase catalyzes the conversion of phosphatidic acid into diacylglycerol. Last, the enzyme diacylglycerol O-acyltransferase synthesizes triacylglycerol from diacylglycerol and a fatty acyl-CoA.

Steps:
1. NADH + Dihydroxyacetone phosphate + Hydrogen Ion => NAD + Glycerol 3-phosphate; enzyme: Glycerol-3-phosphate dehydrogenase [NAD(+)], cytoplasmic (Gpd1l)
2. Myristoleoyl-CoA + Glycerol 3-phosphate => Coenzyme A + LPA(14:1(9Z)/0:0); enzyme: Glycerol-3-phosphate acyltransferase 2, mitochondrial (Gpat2)
3. Transport: LPA(14:1(9Z)/0:0) [Mitochondrial Outer Membrane] => LPA(14:1(9Z)/0:0) [Endoplasmic Reticulum Membrane]
4. alpha-Linolenoyl-CoA + LPA(14:1(9Z)/0:0) => Coenzyme A + PA(14:1(9Z)/18:3(9Z,12Z,15Z)); enzyme: 1-acylglycerol-3-phosphate O-acyltransferase 1
5. Water + PA(14:1(9Z)/18:3(9Z,12Z,15Z)) => DG(14:1(9Z)/18:3(9Z,12Z,15Z)/0:0) + Phosphate; enzyme: Lipin 2
6. DG(14:1(9Z)/18:3(9Z,12Z,15Z)/0:0) + Arachidonyl-CoA => Coenzyme A + TG(14:1(9Z)/18:3(9Z,12Z,15Z)/20:4(5Z,8Z,11Z,14Z)); enzyme: Diacylglycerol O-acyltransferase (Dgat1)

Linked pathways:
Glycolysis via Dihydroxyacetone phosphate

Proteins:
Glycerol-3-phosphate dehydrogenase [NAD(+)] (Gpd1l, D3ZAP9); Glycerol-3-phosphate acyltransferase 2, mitochondrial (Gpat2, D3ZI76); 1-acylglycerol-3-phosphate O-acyltransferase 1; Lipin 2; Diacylglycerol O-acyltransferase 1 (Dgat1, Q9ERM3)

Metabolites:
Arachidonyl-CoA; Coenzyme A; DG(14:1(9Z)/18:3(9Z,12Z,15Z)/0:0); Dihydroxyacetone phosphate; Glycerol 3-phosphate; Hydrogen Ion; LPA(14:1(9Z)/0:0); Myristoleoyl-CoA; NAD; NADH; PA(14:1(9Z)/18:3(9Z,12Z,15Z)); Phosphate; TG(14:1(9Z)/18:3(9Z,12Z,15Z)/20:4(5Z,8Z,11Z,14Z)); Water; alpha-Linolenoyl-CoA